Ascorbate and aldarate metabolism in Escherichia coli MS 185 1
Subsystem of AGORA2 Escherichia coli MS 185 1, a genome-scale metabolic model of Escherichia coli MS 185 1, version 2.01. It holds 8 reactions and 11 genes.

1. 2-Dehydro-3-deoxy-L-arabinonate hydro-lyase, EC 4.2.1.43
   2-Dehydro-3-deoxy-L-pentonate -> 2,5-Dioxopentanoate + Water  (cytosol)
   Genes: HMPREF9549_RS10595 or WP_000048190.1

2. L-ascorbate 6-phosphate lactonase, EC 3.1.1.-
   L-ascorbate-6-phosphate + Water -> 3-keto-L-gulonate-6-phosphate + proton  (cytosol)
   Genes: HMPREF9549_RS22060

3. galactarate dehydratase, EC 4.2.1.42
   D-Galactarate -> 5-Dehydro-4-deoxy-D-glucarate + Water  (cytosol)
   Genes: HMPREF9549_RS13710 or (WP_001226625.1 or HMPREF9549_RS16700)

4. 5-dehydro-4-deoxyglucarate aldolase, EC 4.1.2.20
   5-Dehydro-4-deoxy-D-glucarate -> 2-Hydroxy-3-oxopropanoate + Pyruvate  (cytosol)
   Genes: HMPREF9549_RS13700

5. 2-dehydro-3-deoxyglucarate aldolase (EC 4.1.2.20)
   2-Hydroxy-3-oxopropanoate + Pyruvate <-> 2-Dehydro-3-deoxy-D-glucarate  (cytosol)
   Genes: HMPREF9549_RS13700

6. glucarate dehydratase, EC 4.2.1.40
   D-glucarate(2-) -> 5-Dehydro-4-deoxy-D-glucarate + Water  (cytosol)
   Genes: WP_000211810.1 or HMPREF9549_RS07830 or WP_000098258.1

7. D-glucarate hydro-lyase, EC 4.2.1.40
   D-glucarate(2-) -> 2-Dehydro-3-deoxy-D-glucarate + Water  (cytosol)
   Genes: WP_000098258.1 or HMPREF9549_RS07830 or WP_000211810.1

8. L-Gulono-1,4-lactone lactonohydrolase
   L-gulono-1,4-lactone + Water <-> L-gulonate + proton  (cytosol)
   Genes: WP_000635528.1

Genes: HMPREF9549_RS10595, WP_000048190.1, HMPREF9549_RS13700, HMPREF9549_RS22060, HMPREF9549_RS13710, WP_001226625.1, HMPREF9549_RS16700, WP_000211810.1, HMPREF9549_RS07830, WP_000098258.1, WP_000635528.1